One subsystem of ecModel_batch (SysBioChalmers/EnzymeConstrained_humanModels), a genome-scale metabolic model of Homo sapiens: 144 reactions and 15 genes.

1. (arm)
   H+ + malonyl-CoA + oleoyl-CoA -> pmet_HMR_2305  (cytosol)
   Genes: ELOVL5 or ELOVL1 or ELOVL4 or ELOVL3 or ELOVL7 or ELOVL6 or ELOVL2

2. (No1)
   0.00010288 prot_Q9NYP7 [extracellular] + pmet_HMR_2305 [cytosol] -> 3-oxo-11-cis-eicosenoyl-CoA [cytosol] + CO2 [cytosol] + CoA [cytosol]
   Genes: ELOVL5

3. (No1)
   3-oxo-11-cis-eicosenoyl-CoA [cytosol] + H+ [cytosol] + NADPH [cytosol] + 4.7893e-05 prot_Q53GQ0 [extracellular] -> 3(S)-hydroxy-11-cis-eicosenoyl-CoA [cytosol] + NADP+ [cytosol]
   Genes: HSD17B12

4. (arm)
   3(S)-hydroxy-11-cis-eicosenoyl-CoA -> pmet_HMR_2309  (cytosol)
   Genes: HACD3 or HIGD2A or HACD1 or HACD4 or HACD2

5. (No1)
   pmet_HMR_2309 [cytosol] + 6.6138e-11 prot_Q9P035 [extracellular] -> H2O [cytosol] + trans,cis-2,11-eicosadienoyl-CoA [cytosol]
   Genes: HACD3

6. (arm)
   H+ + NADPH + trans,cis-2,11-eicosadienoyl-CoA -> pmet_HMR_2311  (cytosol)
   Genes: TECR or TECRL

7. (No1)
   pmet_HMR_2311 [cytosol] + 0.0016244 prot_Q9NZ01 [extracellular] -> (11Z)-eicosenoyl-CoA [cytosol] + NADP+ [cytosol]
   Genes: TECR

8. (arm)
   (11Z)-eicosenoyl-CoA + H+ + malonyl-CoA -> pmet_HMR_2315  (cytosol)
   Genes: ELOVL5 or ELOVL1 or ELOVL4 or ELOVL3 or ELOVL7 or ELOVL6 or ELOVL2

9. (No1)
   0.00010288 prot_Q9NYP7 [extracellular] + pmet_HMR_2315 [cytosol] -> 3-oxo-13cis-docosenoyl-CoA [cytosol] + CO2 [cytosol] + CoA [cytosol]
   Genes: ELOVL5

10. (No1)
   3-oxo-13cis-docosenoyl-CoA [cytosol] + H+ [cytosol] + NADPH [cytosol] + 4.7893e-05 prot_Q53GQ0 [extracellular] -> 3(S)-hydroxy-13-cis-docosenoyl-CoA [cytosol] + NADP+ [cytosol]
   Genes: HSD17B12

11. (arm)
   3(S)-hydroxy-13-cis-docosenoyl-CoA -> pmet_HMR_2319  (cytosol)
   Genes: HACD3 or HIGD2A or HACD1 or HACD4 or HACD2

12. (No1)
   6.6138e-11 prot_Q9P035 [extracellular] + pmet_HMR_2319 [cytosol] -> H2O [cytosol] + trans,cis-2,13-docosadienoyl-CoA [cytosol]
   Genes: HACD3

13. (arm)
   H+ + NADPH + trans,cis-2,13-docosadienoyl-CoA -> pmet_HMR_2321  (cytosol)
   Genes: TECR or TECRL

14. (No1)
   0.0016244 prot_Q9NZ01 [extracellular] + pmet_HMR_2321 [cytosol] -> (13Z)-docosenoyl-CoA [cytosol] + NADP+ [cytosol]
   Genes: TECR

15. (arm)
   (13Z)-docosenoyl-CoA + H+ + malonyl-CoA -> pmet_HMR_2324  (cytosol)
   Genes: ELOVL5 or ELOVL1 or ELOVL4 or ELOVL3 or ELOVL7 or ELOVL6 or ELOVL2

16. (No1)
   0.00010288 prot_Q9NYP7 [extracellular] + pmet_HMR_2324 [cytosol] -> 3-oxo-cis-15-tetracosaenoyl-CoA [cytosol] + CO2 [cytosol] + CoA [cytosol]
   Genes: ELOVL5

17. (No1)
   3-oxo-cis-15-tetracosaenoyl-CoA [cytosol] + H+ [cytosol] + NADPH [cytosol] + 4.7893e-05 prot_Q53GQ0 [extracellular] -> 3(S)-hydroxy-cis-15-tetracosaenoyl-CoA [cytosol] + NADP+ [cytosol]
   Genes: HSD17B12

18. (arm)
   3(S)-hydroxy-cis-15-tetracosaenoyl-CoA -> pmet_HMR_2328  (cytosol)
   Genes: HACD3 or HIGD2A or HACD1 or HACD4 or HACD2

19. (No1)
   6.6138e-11 prot_Q9P035 [extracellular] + pmet_HMR_2328 [cytosol] -> H2O [cytosol] + trans,cis-2,15-tetracosadienoyl-CoA [cytosol]
   Genes: HACD3

20. (arm)
   H+ + NADPH + trans,cis-2,15-tetracosadienoyl-CoA -> pmet_HMR_2330  (cytosol)
   Genes: TECR or TECRL

21. (No1)
   0.0016244 prot_Q9NZ01 [extracellular] + pmet_HMR_2330 [cytosol] -> (15Z)-tetracosenoyl-CoA [cytosol] + NADP+ [cytosol]
   Genes: TECR

22. (arm)
   (15Z)-tetracosenoyl-CoA + H+ + malonyl-CoA -> pmet_HMR_2332  (cytosol)
   Genes: ELOVL5 or ELOVL1 or ELOVL4 or ELOVL3 or ELOVL7 or ELOVL6 or ELOVL2

23. (No1)
   0.00010288 prot_Q9NYP7 [extracellular] + pmet_HMR_2332 [cytosol] -> 3-oxo-hexacosenoyl-CoA [cytosol] + CO2 [cytosol] + CoA [cytosol]
   Genes: ELOVL5

24. (No1)
   3-oxo-hexacosenoyl-CoA [cytosol] + H+ [cytosol] + NADPH [cytosol] + 4.7893e-05 prot_Q53GQ0 [extracellular] -> 3(S)-hydroxy-hexacosenoyl-CoA [cytosol] + NADP+ [cytosol]
   Genes: HSD17B12

25. (arm)
   3(S)-hydroxy-hexacosenoyl-CoA -> pmet_HMR_2336  (cytosol)
   Genes: HACD3 or HIGD2A or HACD1 or HACD4 or HACD2

26. (No1)
   6.6138e-11 prot_Q9P035 [extracellular] + pmet_HMR_2336 [cytosol] -> H2O [cytosol] + trans,cis-2,17-hexacosadienoyl-CoA [cytosol]
   Genes: HACD3

27. (arm)
   H+ + NADPH + trans,cis-2,17-hexacosadienoyl-CoA -> pmet_HMR_2338  (cytosol)
   Genes: TECR or TECRL

28. (No1)
   0.0016244 prot_Q9NZ01 [extracellular] + pmet_HMR_2338 [cytosol] -> hexacosenoyl-CoA [cytosol] + NADP+ [cytosol]
   Genes: TECR

29. (No2)
   0.0016244 prot_Q5HYJ1 [extracellular] + pmet_HMR_2338 [cytosol] -> hexacosenoyl-CoA [cytosol] + NADP+ [cytosol]
   Genes: TECRL

30. (No2)
   6.6138e-11 prot_Q9BW72 [extracellular] + pmet_HMR_2336 [cytosol] -> H2O [cytosol] + trans,cis-2,17-hexacosadienoyl-CoA [cytosol]
   Genes: HIGD2A

31. (No3)
   6.6138e-11 prot_B0YJ81 [extracellular] + pmet_HMR_2336 [cytosol] -> H2O [cytosol] + trans,cis-2,17-hexacosadienoyl-CoA [cytosol]
   Genes: HACD1

32. (No4)
   6.6138e-11 prot_Q5VWC8 [extracellular] + pmet_HMR_2336 [cytosol] -> H2O [cytosol] + trans,cis-2,17-hexacosadienoyl-CoA [cytosol]
   Genes: HACD4

33. (No5)
   6.6138e-11 prot_Q6Y1H2 [extracellular] + pmet_HMR_2336 [cytosol] -> H2O [cytosol] + trans,cis-2,17-hexacosadienoyl-CoA [cytosol]
   Genes: HACD2

34. (No2)
   0.00010288 prot_Q9BW60 [extracellular] + pmet_HMR_2332 [cytosol] -> 3-oxo-hexacosenoyl-CoA [cytosol] + CO2 [cytosol] + CoA [cytosol]
   Genes: ELOVL1

35. (No3)
   0.00010288 prot_Q9GZR5 [extracellular] + pmet_HMR_2332 [cytosol] -> 3-oxo-hexacosenoyl-CoA [cytosol] + CO2 [cytosol] + CoA [cytosol]
   Genes: ELOVL4

36. (No4)
   0.00010288 prot_Q9HB03 [extracellular] + pmet_HMR_2332 [cytosol] -> 3-oxo-hexacosenoyl-CoA [cytosol] + CO2 [cytosol] + CoA [cytosol]
   Genes: ELOVL3

37. (No5)
   0.00010288 prot_A1L3X0 [extracellular] + pmet_HMR_2332 [cytosol] -> 3-oxo-hexacosenoyl-CoA [cytosol] + CO2 [cytosol] + CoA [cytosol]
   Genes: ELOVL7

38. (No6)
   0.00010288 prot_Q9H5J4 [extracellular] + pmet_HMR_2332 [cytosol] -> 3-oxo-hexacosenoyl-CoA [cytosol] + CO2 [cytosol] + CoA [cytosol]
   Genes: ELOVL6

39. (No7)
   0.00010288 prot_Q9NXB9 [extracellular] + pmet_HMR_2332 [cytosol] -> 3-oxo-hexacosenoyl-CoA [cytosol] + CO2 [cytosol] + CoA [cytosol]
   Genes: ELOVL2

40. (No2)
   0.0016244 prot_Q5HYJ1 [extracellular] + pmet_HMR_2330 [cytosol] -> (15Z)-tetracosenoyl-CoA [cytosol] + NADP+ [cytosol]
   Genes: TECRL

41. (No2)
   6.6138e-11 prot_Q9BW72 [extracellular] + pmet_HMR_2328 [cytosol] -> H2O [cytosol] + trans,cis-2,15-tetracosadienoyl-CoA [cytosol]
   Genes: HIGD2A

42. (No3)
   6.6138e-11 prot_B0YJ81 [extracellular] + pmet_HMR_2328 [cytosol] -> H2O [cytosol] + trans,cis-2,15-tetracosadienoyl-CoA [cytosol]
   Genes: HACD1

43. (No4)
   6.6138e-11 prot_Q5VWC8 [extracellular] + pmet_HMR_2328 [cytosol] -> H2O [cytosol] + trans,cis-2,15-tetracosadienoyl-CoA [cytosol]
   Genes: HACD4

44. (No5)
   6.6138e-11 prot_Q6Y1H2 [extracellular] + pmet_HMR_2328 [cytosol] -> H2O [cytosol] + trans,cis-2,15-tetracosadienoyl-CoA [cytosol]
   Genes: HACD2

45. (No2)
   0.00010288 prot_Q9BW60 [extracellular] + pmet_HMR_2324 [cytosol] -> 3-oxo-cis-15-tetracosaenoyl-CoA [cytosol] + CO2 [cytosol] + CoA [cytosol]
   Genes: ELOVL1

46. (No3)
   0.00010288 prot_Q9GZR5 [extracellular] + pmet_HMR_2324 [cytosol] -> 3-oxo-cis-15-tetracosaenoyl-CoA [cytosol] + CO2 [cytosol] + CoA [cytosol]
   Genes: ELOVL4

47. (No4)
   0.00010288 prot_Q9HB03 [extracellular] + pmet_HMR_2324 [cytosol] -> 3-oxo-cis-15-tetracosaenoyl-CoA [cytosol] + CO2 [cytosol] + CoA [cytosol]
   Genes: ELOVL3

48. (No5)
   0.00010288 prot_A1L3X0 [extracellular] + pmet_HMR_2324 [cytosol] -> 3-oxo-cis-15-tetracosaenoyl-CoA [cytosol] + CO2 [cytosol] + CoA [cytosol]
   Genes: ELOVL7

49. (No6)
   0.00010288 prot_Q9H5J4 [extracellular] + pmet_HMR_2324 [cytosol] -> 3-oxo-cis-15-tetracosaenoyl-CoA [cytosol] + CO2 [cytosol] + CoA [cytosol]
   Genes: ELOVL6

50. (No7)
   0.00010288 prot_Q9NXB9 [extracellular] + pmet_HMR_2324 [cytosol] -> 3-oxo-cis-15-tetracosaenoyl-CoA [cytosol] + CO2 [cytosol] + CoA [cytosol]
   Genes: ELOVL2

51. (No2)
   0.0016244 prot_Q5HYJ1 [extracellular] + pmet_HMR_2321 [cytosol] -> (13Z)-docosenoyl-CoA [cytosol] + NADP+ [cytosol]
   Genes: TECRL

52. (No2)
   6.6138e-11 prot_Q9BW72 [extracellular] + pmet_HMR_2319 [cytosol] -> H2O [cytosol] + trans,cis-2,13-docosadienoyl-CoA [cytosol]
   Genes: HIGD2A

53. (No3)
   6.6138e-11 prot_B0YJ81 [extracellular] + pmet_HMR_2319 [cytosol] -> H2O [cytosol] + trans,cis-2,13-docosadienoyl-CoA [cytosol]
   Genes: HACD1

54. (No4)
   6.6138e-11 prot_Q5VWC8 [extracellular] + pmet_HMR_2319 [cytosol] -> H2O [cytosol] + trans,cis-2,13-docosadienoyl-CoA [cytosol]
   Genes: HACD4

55. (No5)
   6.6138e-11 prot_Q6Y1H2 [extracellular] + pmet_HMR_2319 [cytosol] -> H2O [cytosol] + trans,cis-2,13-docosadienoyl-CoA [cytosol]
   Genes: HACD2

56. (No2)
   0.00010288 prot_Q9BW60 [extracellular] + pmet_HMR_2315 [cytosol] -> 3-oxo-13cis-docosenoyl-CoA [cytosol] + CO2 [cytosol] + CoA [cytosol]
   Genes: ELOVL1

57. (No3)
   0.00010288 prot_Q9GZR5 [extracellular] + pmet_HMR_2315 [cytosol] -> 3-oxo-13cis-docosenoyl-CoA [cytosol] + CO2 [cytosol] + CoA [cytosol]
   Genes: ELOVL4

58. (No4)
   0.00010288 prot_Q9HB03 [extracellular] + pmet_HMR_2315 [cytosol] -> 3-oxo-13cis-docosenoyl-CoA [cytosol] + CO2 [cytosol] + CoA [cytosol]
   Genes: ELOVL3

59. (No5)
   0.00010288 prot_A1L3X0 [extracellular] + pmet_HMR_2315 [cytosol] -> 3-oxo-13cis-docosenoyl-CoA [cytosol] + CO2 [cytosol] + CoA [cytosol]
   Genes: ELOVL7

60. (No6)
   0.00010288 prot_Q9H5J4 [extracellular] + pmet_HMR_2315 [cytosol] -> 3-oxo-13cis-docosenoyl-CoA [cytosol] + CO2 [cytosol] + CoA [cytosol]
   Genes: ELOVL6

61. (No7)
   0.00010288 prot_Q9NXB9 [extracellular] + pmet_HMR_2315 [cytosol] -> 3-oxo-13cis-docosenoyl-CoA [cytosol] + CO2 [cytosol] + CoA [cytosol]
   Genes: ELOVL2

62. (No2)
   pmet_HMR_2311 [cytosol] + 0.0016244 prot_Q5HYJ1 [extracellular] -> (11Z)-eicosenoyl-CoA [cytosol] + NADP+ [cytosol]
   Genes: TECRL

63. (No2)
   pmet_HMR_2309 [cytosol] + 6.6138e-11 prot_Q9BW72 [extracellular] -> H2O [cytosol] + trans,cis-2,11-eicosadienoyl-CoA [cytosol]
   Genes: HIGD2A

64. (No3)
   6.6138e-11 prot_B0YJ81 [extracellular] + pmet_HMR_2309 [cytosol] -> H2O [cytosol] + trans,cis-2,11-eicosadienoyl-CoA [cytosol]
   Genes: HACD1

65. (No4)
   pmet_HMR_2309 [cytosol] + 6.6138e-11 prot_Q5VWC8 [extracellular] -> H2O [cytosol] + trans,cis-2,11-eicosadienoyl-CoA [cytosol]
   Genes: HACD4

66. (No5)
   6.6138e-11 prot_Q6Y1H2 [extracellular] + pmet_HMR_2309 [cytosol] -> H2O [cytosol] + trans,cis-2,11-eicosadienoyl-CoA [cytosol]
   Genes: HACD2

67. (No2)
   0.00010288 prot_Q9BW60 [extracellular] + pmet_HMR_2305 [cytosol] -> 3-oxo-11-cis-eicosenoyl-CoA [cytosol] + CO2 [cytosol] + CoA [cytosol]
   Genes: ELOVL1

68. (No3)
   0.00010288 prot_Q9GZR5 [extracellular] + pmet_HMR_2305 [cytosol] -> 3-oxo-11-cis-eicosenoyl-CoA [cytosol] + CO2 [cytosol] + CoA [cytosol]
   Genes: ELOVL4

69. (No4)
   0.00010288 prot_Q9HB03 [extracellular] + pmet_HMR_2305 [cytosol] -> 3-oxo-11-cis-eicosenoyl-CoA [cytosol] + CO2 [cytosol] + CoA [cytosol]
   Genes: ELOVL3

70. (No5)
   0.00010288 prot_A1L3X0 [extracellular] + pmet_HMR_2305 [cytosol] -> 3-oxo-11-cis-eicosenoyl-CoA [cytosol] + CO2 [cytosol] + CoA [cytosol]
   Genes: ELOVL7

71. (No6)
   0.00010288 prot_Q9H5J4 [extracellular] + pmet_HMR_2305 [cytosol] -> 3-oxo-11-cis-eicosenoyl-CoA [cytosol] + CO2 [cytosol] + CoA [cytosol]
   Genes: ELOVL6

72. (No7)
   0.00010288 prot_Q9NXB9 [extracellular] + pmet_HMR_2305 [cytosol] -> 3-oxo-11-cis-eicosenoyl-CoA [cytosol] + CO2 [cytosol] + CoA [cytosol]
   Genes: ELOVL2

73. (arm)
   cis-vaccenoyl-CoA + H+ + malonyl-CoA -> pmet_HMR_2342  (cytosol)
   Genes: ELOVL5 or ELOVL1 or ELOVL4 or ELOVL3 or ELOVL7 or ELOVL6 or ELOVL2

74. (No1)
   0.00010288 prot_Q9NYP7 [extracellular] + pmet_HMR_2342 [cytosol] -> 3-oxo-13-cis-eicosenoyl-CoA [cytosol] + CO2 [cytosol] + CoA [cytosol]
   Genes: ELOVL5

75. (No1)
   3-oxo-13-cis-eicosenoyl-CoA [cytosol] + H+ [cytosol] + NADPH [cytosol] + 4.7893e-05 prot_Q53GQ0 [extracellular] -> 3(S)-hydroxy-13-cis-eicosenoyl-CoA [cytosol] + NADP+ [cytosol]
   Genes: HSD17B12

76. (arm)
   3(S)-hydroxy-13-cis-eicosenoyl-CoA -> pmet_HMR_2344  (cytosol)
   Genes: HACD3 or HIGD2A or HACD1 or HACD4 or HACD2

77. (No1)
   6.6138e-11 prot_Q9P035 [extracellular] + pmet_HMR_2344 [cytosol] -> H2O [cytosol] + trans,cis-2,13-eicosadienoyl-CoA [cytosol]
   Genes: HACD3

78. (arm)
   H+ + NADPH + trans,cis-2,13-eicosadienoyl-CoA -> pmet_HMR_2345  (cytosol)
   Genes: TECR or TECRL

79. (No1)
   0.0016244 prot_Q9NZ01 [extracellular] + pmet_HMR_2345 [cytosol] -> (13Z)-eicosenoyl-CoA [cytosol] + NADP+ [cytosol]
   Genes: TECR

80. (No2)
   0.0016244 prot_Q5HYJ1 [extracellular] + pmet_HMR_2345 [cytosol] -> (13Z)-eicosenoyl-CoA [cytosol] + NADP+ [cytosol]
   Genes: TECRL

81. (No2)
   6.6138e-11 prot_Q9BW72 [extracellular] + pmet_HMR_2344 [cytosol] -> H2O [cytosol] + trans,cis-2,13-eicosadienoyl-CoA [cytosol]
   Genes: HIGD2A

82. (No3)
   6.6138e-11 prot_B0YJ81 [extracellular] + pmet_HMR_2344 [cytosol] -> H2O [cytosol] + trans,cis-2,13-eicosadienoyl-CoA [cytosol]
   Genes: HACD1

83. (No4)
   6.6138e-11 prot_Q5VWC8 [extracellular] + pmet_HMR_2344 [cytosol] -> H2O [cytosol] + trans,cis-2,13-eicosadienoyl-CoA [cytosol]
   Genes: HACD4

84. (No5)
   6.6138e-11 prot_Q6Y1H2 [extracellular] + pmet_HMR_2344 [cytosol] -> H2O [cytosol] + trans,cis-2,13-eicosadienoyl-CoA [cytosol]
   Genes: HACD2

85. (No2)
   0.00010288 prot_Q9BW60 [extracellular] + pmet_HMR_2342 [cytosol] -> 3-oxo-13-cis-eicosenoyl-CoA [cytosol] + CO2 [cytosol] + CoA [cytosol]
   Genes: ELOVL1

86. (No3)
   0.00010288 prot_Q9GZR5 [extracellular] + pmet_HMR_2342 [cytosol] -> 3-oxo-13-cis-eicosenoyl-CoA [cytosol] + CO2 [cytosol] + CoA [cytosol]
   Genes: ELOVL4

87. (No4)
   0.00010288 prot_Q9HB03 [extracellular] + pmet_HMR_2342 [cytosol] -> 3-oxo-13-cis-eicosenoyl-CoA [cytosol] + CO2 [cytosol] + CoA [cytosol]
   Genes: ELOVL3

88. (No5)
   0.00010288 prot_A1L3X0 [extracellular] + pmet_HMR_2342 [cytosol] -> 3-oxo-13-cis-eicosenoyl-CoA [cytosol] + CO2 [cytosol] + CoA [cytosol]
   Genes: ELOVL7

89. (No6)
   0.00010288 prot_Q9H5J4 [extracellular] + pmet_HMR_2342 [cytosol] -> 3-oxo-13-cis-eicosenoyl-CoA [cytosol] + CO2 [cytosol] + CoA [cytosol]
   Genes: ELOVL6

90. (No7)
   0.00010288 prot_Q9NXB9 [extracellular] + pmet_HMR_2342 [cytosol] -> 3-oxo-13-cis-eicosenoyl-CoA [cytosol] + CO2 [cytosol] + CoA [cytosol]
   Genes: ELOVL2

91. (arm)
   (7Z)-octadecenoyl-CoA + H+ + malonyl-CoA -> pmet_HMR_2347  (cytosol)
   Genes: ELOVL5 or ELOVL1 or ELOVL4 or ELOVL3 or ELOVL7 or ELOVL6 or ELOVL2

92. (No1)
   0.00010288 prot_Q9NYP7 [extracellular] + pmet_HMR_2347 [cytosol] -> 3-oxo-9-cis-eicosenoyl-CoA [cytosol] + CO2 [cytosol] + CoA [cytosol]
   Genes: ELOVL5

93. (No1)
   3-oxo-9-cis-eicosenoyl-CoA [cytosol] + H+ [cytosol] + NADPH [cytosol] + 4.7893e-05 prot_Q53GQ0 [extracellular] -> 3(S)-hydroxy-9-cis-eicosenoyl-CoA [cytosol] + NADP+ [cytosol]
   Genes: HSD17B12

94. (arm)
   3(S)-hydroxy-9-cis-eicosenoyl-CoA -> pmet_HMR_2349  (cytosol)
   Genes: HACD3 or HIGD2A or HACD1 or HACD4 or HACD2

95. (No1)
   6.6138e-11 prot_Q9P035 [extracellular] + pmet_HMR_2349 [cytosol] -> H2O [cytosol] + trans,cis-2,9-eicosadienoyl-CoA [cytosol]
   Genes: HACD3

96. (arm)
   H+ + NADPH + trans,cis-2,9-eicosadienoyl-CoA -> pmet_HMR_2350  (cytosol)
   Genes: TECR or TECRL

97. (No1)
   0.0016244 prot_Q9NZ01 [extracellular] + pmet_HMR_2350 [cytosol] -> 9-eicosenoyl-CoA [cytosol] + NADP+ [cytosol]
   Genes: TECR

98. (arm)
   9-eicosenoyl-CoA + H+ + malonyl-CoA -> pmet_HMR_2353  (cytosol)
   Genes: ELOVL5 or ELOVL1 or ELOVL4 or ELOVL3 or ELOVL7 or ELOVL6 or ELOVL2

99. (No1)
   0.00010288 prot_Q9NYP7 [extracellular] + pmet_HMR_2353 [cytosol] -> 3-oxo-11cis-docosenoyl-CoA [cytosol] + CO2 [cytosol] + CoA [cytosol]
   Genes: ELOVL5

100. (No1)
   3-oxo-11cis-docosenoyl-CoA [cytosol] + H+ [cytosol] + NADPH [cytosol] + 4.7893e-05 prot_Q53GQ0 [extracellular] -> 3(S)-hydroxy-11-cis-docosenoyl-CoA [cytosol] + NADP+ [cytosol]
   Genes: HSD17B12

101. (arm)
   3(S)-hydroxy-11-cis-docosenoyl-CoA -> pmet_HMR_2355  (cytosol)
   Genes: HACD3 or HIGD2A or HACD1 or HACD4 or HACD2

102. (No1)
   6.6138e-11 prot_Q9P035 [extracellular] + pmet_HMR_2355 [cytosol] -> H2O [cytosol] + trans,cis-2,11-docosadienoyl-CoA [cytosol]
   Genes: HACD3

103. (arm)
   H+ + NADPH + trans,cis-2,11-docosadienoyl-CoA -> pmet_HMR_2356  (cytosol)
   Genes: TECR or TECRL

104. (No1)
   0.0016244 prot_Q9NZ01 [extracellular] + pmet_HMR_2356 [cytosol] -> (11Z)-docosenoyl-CoA [cytosol] + NADP+ [cytosol]
   Genes: TECR

105. (No2)
   0.0016244 prot_Q5HYJ1 [extracellular] + pmet_HMR_2356 [cytosol] -> (11Z)-docosenoyl-CoA [cytosol] + NADP+ [cytosol]
   Genes: TECRL

106. (No2)
   6.6138e-11 prot_Q9BW72 [extracellular] + pmet_HMR_2355 [cytosol] -> H2O [cytosol] + trans,cis-2,11-docosadienoyl-CoA [cytosol]
   Genes: HIGD2A

107. (No3)
   6.6138e-11 prot_B0YJ81 [extracellular] + pmet_HMR_2355 [cytosol] -> H2O [cytosol] + trans,cis-2,11-docosadienoyl-CoA [cytosol]
   Genes: HACD1

108. (No4)
   6.6138e-11 prot_Q5VWC8 [extracellular] + pmet_HMR_2355 [cytosol] -> H2O [cytosol] + trans,cis-2,11-docosadienoyl-CoA [cytosol]
   Genes: HACD4

109. (No5)
   6.6138e-11 prot_Q6Y1H2 [extracellular] + pmet_HMR_2355 [cytosol] -> H2O [cytosol] + trans,cis-2,11-docosadienoyl-CoA [cytosol]
   Genes: HACD2

110. (No2)
   0.00010288 prot_Q9BW60 [extracellular] + pmet_HMR_2353 [cytosol] -> 3-oxo-11cis-docosenoyl-CoA [cytosol] + CO2 [cytosol] + CoA [cytosol]
   Genes: ELOVL1

111. (No3)
   0.00010288 prot_Q9GZR5 [extracellular] + pmet_HMR_2353 [cytosol] -> 3-oxo-11cis-docosenoyl-CoA [cytosol] + CO2 [cytosol] + CoA [cytosol]
   Genes: ELOVL4

112. (No4)
   0.00010288 prot_Q9HB03 [extracellular] + pmet_HMR_2353 [cytosol] -> 3-oxo-11cis-docosenoyl-CoA [cytosol] + CO2 [cytosol] + CoA [cytosol]
   Genes: ELOVL3

113. (No5)
   0.00010288 prot_A1L3X0 [extracellular] + pmet_HMR_2353 [cytosol] -> 3-oxo-11cis-docosenoyl-CoA [cytosol] + CO2 [cytosol] + CoA [cytosol]
   Genes: ELOVL7

114. (No6)
   0.00010288 prot_Q9H5J4 [extracellular] + pmet_HMR_2353 [cytosol] -> 3-oxo-11cis-docosenoyl-CoA [cytosol] + CO2 [cytosol] + CoA [cytosol]
   Genes: ELOVL6

115. (No7)
   0.00010288 prot_Q9NXB9 [extracellular] + pmet_HMR_2353 [cytosol] -> 3-oxo-11cis-docosenoyl-CoA [cytosol] + CO2 [cytosol] + CoA [cytosol]
   Genes: ELOVL2

116. (No2)
   0.0016244 prot_Q5HYJ1 [extracellular] + pmet_HMR_2350 [cytosol] -> 9-eicosenoyl-CoA [cytosol] + NADP+ [cytosol]
   Genes: TECRL

117. (No2)
   6.6138e-11 prot_Q9BW72 [extracellular] + pmet_HMR_2349 [cytosol] -> H2O [cytosol] + trans,cis-2,9-eicosadienoyl-CoA [cytosol]
   Genes: HIGD2A

118. (No3)
   6.6138e-11 prot_B0YJ81 [extracellular] + pmet_HMR_2349 [cytosol] -> H2O [cytosol] + trans,cis-2,9-eicosadienoyl-CoA [cytosol]
   Genes: HACD1

119. (No4)
   6.6138e-11 prot_Q5VWC8 [extracellular] + pmet_HMR_2349 [cytosol] -> H2O [cytosol] + trans,cis-2,9-eicosadienoyl-CoA [cytosol]
   Genes: HACD4

120. (No5)
   6.6138e-11 prot_Q6Y1H2 [extracellular] + pmet_HMR_2349 [cytosol] -> H2O [cytosol] + trans,cis-2,9-eicosadienoyl-CoA [cytosol]
   Genes: HACD2

121. (No2)
   0.00010288 prot_Q9BW60 [extracellular] + pmet_HMR_2347 [cytosol] -> 3-oxo-9-cis-eicosenoyl-CoA [cytosol] + CO2 [cytosol] + CoA [cytosol]
   Genes: ELOVL1

122. (No3)
   0.00010288 prot_Q9GZR5 [extracellular] + pmet_HMR_2347 [cytosol] -> 3-oxo-9-cis-eicosenoyl-CoA [cytosol] + CO2 [cytosol] + CoA [cytosol]
   Genes: ELOVL4

123. (No4)
   0.00010288 prot_Q9HB03 [extracellular] + pmet_HMR_2347 [cytosol] -> 3-oxo-9-cis-eicosenoyl-CoA [cytosol] + CO2 [cytosol] + CoA [cytosol]
   Genes: ELOVL3

124. (No5)
   0.00010288 prot_A1L3X0 [extracellular] + pmet_HMR_2347 [cytosol] -> 3-oxo-9-cis-eicosenoyl-CoA [cytosol] + CO2 [cytosol] + CoA [cytosol]
   Genes: ELOVL7

125. (No6)
   0.00010288 prot_Q9H5J4 [extracellular] + pmet_HMR_2347 [cytosol] -> 3-oxo-9-cis-eicosenoyl-CoA [cytosol] + CO2 [cytosol] + CoA [cytosol]
   Genes: ELOVL6

126. (No7)
   0.00010288 prot_Q9NXB9 [extracellular] + pmet_HMR_2347 [cytosol] -> 3-oxo-9-cis-eicosenoyl-CoA [cytosol] + CO2 [cytosol] + CoA [cytosol]
   Genes: ELOVL2

127. (arm)
   (6Z,9Z)-octadecadienoyl-CoA + H+ + malonyl-CoA -> pmet_HMR_2361  (cytosol)
   Genes: ELOVL5 or ELOVL1 or ELOVL4 or ELOVL3 or ELOVL7 or ELOVL6 or ELOVL2

128. (No1)
   0.00010288 prot_Q9NYP7 [extracellular] + pmet_HMR_2361 [cytosol] -> 3-oxo-eicosadienoyl-CoA [cytosol] + CO2 [cytosol] + CoA [cytosol]
   Genes: ELOVL5

129. (No1)
   3-oxo-eicosadienoyl-CoA [cytosol] + H+ [cytosol] + NADPH [cytosol] + 4.7893e-05 prot_Q53GQ0 [extracellular] -> 3(S)-hydroxy-3-oxo-eicosadienoyl-CoA [cytosol] + NADP+ [cytosol]
   Genes: HSD17B12

130. (arm)
   3(S)-hydroxy-3-oxo-eicosadienoyl-CoA -> pmet_HMR_2363  (cytosol)
   Genes: HACD3 or HIGD2A or HACD1 or HACD4 or HACD2

131. (No1)
   6.6138e-11 prot_Q9P035 [extracellular] + pmet_HMR_2363 [cytosol] -> H2O [cytosol] + trans,cis-2,8,11-eicosatrienoyl-CoA [cytosol]
   Genes: HACD3

132. (arm)
   H+ + NADPH + trans,cis-2,8,11-eicosatrienoyl-CoA -> pmet_HMR_2364  (cytosol)
   Genes: TECR or TECRL

133. (No1)
   0.0016244 prot_Q9NZ01 [extracellular] + pmet_HMR_2364 [cytosol] -> (8Z,11Z)-eicosadienoyl-CoA [cytosol] + NADP+ [cytosol]
   Genes: TECR

134. (No2)
   0.0016244 prot_Q5HYJ1 [extracellular] + pmet_HMR_2364 [cytosol] -> (8Z,11Z)-eicosadienoyl-CoA [cytosol] + NADP+ [cytosol]
   Genes: TECRL

135. (No2)
   6.6138e-11 prot_Q9BW72 [extracellular] + pmet_HMR_2363 [cytosol] -> H2O [cytosol] + trans,cis-2,8,11-eicosatrienoyl-CoA [cytosol]
   Genes: HIGD2A

136. (No3)
   6.6138e-11 prot_B0YJ81 [extracellular] + pmet_HMR_2363 [cytosol] -> H2O [cytosol] + trans,cis-2,8,11-eicosatrienoyl-CoA [cytosol]
   Genes: HACD1

137. (No4)
   6.6138e-11 prot_Q5VWC8 [extracellular] + pmet_HMR_2363 [cytosol] -> H2O [cytosol] + trans,cis-2,8,11-eicosatrienoyl-CoA [cytosol]
   Genes: HACD4

138. (No5)
   6.6138e-11 prot_Q6Y1H2 [extracellular] + pmet_HMR_2363 [cytosol] -> H2O [cytosol] + trans,cis-2,8,11-eicosatrienoyl-CoA [cytosol]
   Genes: HACD2

139. (No2)
   0.00010288 prot_Q9BW60 [extracellular] + pmet_HMR_2361 [cytosol] -> 3-oxo-eicosadienoyl-CoA [cytosol] + CO2 [cytosol] + CoA [cytosol]
   Genes: ELOVL1

140. (No3)
   0.00010288 prot_Q9GZR5 [extracellular] + pmet_HMR_2361 [cytosol] -> 3-oxo-eicosadienoyl-CoA [cytosol] + CO2 [cytosol] + CoA [cytosol]
   Genes: ELOVL4

141. (No4)
   0.00010288 prot_Q9HB03 [extracellular] + pmet_HMR_2361 [cytosol] -> 3-oxo-eicosadienoyl-CoA [cytosol] + CO2 [cytosol] + CoA [cytosol]
   Genes: ELOVL3

142. (No5)
   0.00010288 prot_A1L3X0 [extracellular] + pmet_HMR_2361 [cytosol] -> 3-oxo-eicosadienoyl-CoA [cytosol] + CO2 [cytosol] + CoA [cytosol]
   Genes: ELOVL7

143. (No6)
   0.00010288 prot_Q9H5J4 [extracellular] + pmet_HMR_2361 [cytosol] -> 3-oxo-eicosadienoyl-CoA [cytosol] + CO2 [cytosol] + CoA [cytosol]
   Genes: ELOVL6

144. (No7)
   0.00010288 prot_Q9NXB9 [extracellular] + pmet_HMR_2361 [cytosol] -> 3-oxo-eicosadienoyl-CoA [cytosol] + CO2 [cytosol] + CoA [cytosol]
   Genes: ELOVL2

Subsystem: Fatty acid biosynthesis (unsaturated)